Pathway: Other glycan degradation - Formosa sp. Hel3_A1_48
KEGG pathway foh00511
Organism: Formosa sp. Hel3_A1_48 (Prokaryotes > Bacteria > Bacteroidota > Formosa)
Genes are placed on KEGG's reference pathway by orthology. The organism may not use every step.
Class: Metabolism > Glycan biosynthesis and metabolism

[Genes]
  FORMA_02380: beta-galactosidase [K01190; EC 3.2.1.23]
  FORMA_02560: beta-galactosidase [K01190; EC 3.2.1.23]
  FORMA_13610: L-asparaginase [K01444; EC 3.5.1.26]
  FORMA_08520: glycoside hydrolase, GH30 family [K01201; EC 3.2.1.45]
  FORMA_09900: glycoside hydrolase, GH30 family [K01201; EC 3.2.1.45]
  FORMA_09910: glucosylceramidase [K01201; EC 3.2.1.45]
  FORMA_15090: glycoside hydrolase, GH30 family [K01201; EC 3.2.1.45]
